One subsystem of AGORA2 Cutibacterium acnes SK137, a genome-scale metabolic model of Cutibacterium acnes SK137, version 2.01: 10 reactions and 12 genes.

- 2 ATP + L-glutamine + Water + Bicarbonate => 2 ADP + Carbamoyl phosphate + L-glutamate + 2 proton + hydrogenphosphate in the cytosol. Carbamoyl-Phosphate Synthase (Glutamine-Hydrolysing) (EC 6.3.5.5), encoded by 553199.9.1043_4.peg or 553199.9.1044_1.peg. Rhea 18636; KEGG R00575; MetaNetX MNXR96485.
- L-aspartate + Carbamoyl phosphate => N-Carbamoyl-L-aspartate + proton + hydrogenphosphate in the cytosol. aspartate carbamoyltransferase (EC 2.1.3.2), encoded by 553199.9.1041_5.peg. Rhea 20016; KEGG R01397; MetaNetX MNXR96080.
- (S)-dihydroorotate + Water <=> N-Carbamoyl-L-aspartate + proton in the cytosol. Dihydroorotase (EC 3.5.2.3), encoded by 553199.9.1042_6.peg. Rhea 24299; KEGG R01993; MetaNetX MNXR97428.
- ATP + L-glutamine + Water + UTP => ADP + CTP + L-glutamate + 2 proton + hydrogenphosphate in the cytosol. CTP Synthase (Glutamine) (EC 6.3.4.2), encoded by 553199.9.1423_19.peg. Rhea 26429; KEGG R00573; MetaNetX MNXR96945.
- Orotate + 5-Phospho-alpha-D-ribose 1-diphosphate => Orotidine 5-phosphate + Diphosphate in the cytosol. Orotidine-5-phosphate pyrophosphate phosphoribosyltransferase (EC 2.4.2.10), encoded by 553199.9.1048_13.peg. MetaNetX MNXR69599.
- proton + Orotidine 5-phosphate => Carbon dioxide + UMP in the cytosol. Orotidine-5-Phosphate Decarboxylase (EC 4.1.1.23), encoded by 553199.9.1047_14.peg. Rhea 11599; KEGG R00965; MetaNetX MNXR102190.
- ATP + Uridine => ADP + proton + UMP in the cytosol. Uridine Kinase (ATP:Uridine) (EC 2.7.1.213, 2.7.1.48), encoded by WP_002515978.1. KEGG R00964; MetaNetX MNXR105162.
- GTP + Uridine => GDP + proton + UMP in the cytosol. uridine kinase (GTP:Uridine) (EC 2.7.1.48), encoded by WP_002515978.1. KEGG R00968; MetaNetX MNXR105163.
- ITP(3-) + Uridine => proton + IDP(3-) + UMP in the cytosol. uridine kinase (ITP:Uridine) (EC 2.7.1.48), encoded by WP_002515978.1. KEGG R00970; MetaNetX MNXR105164.
- alpha-D-Ribose 5-phosphate + uracil <=> Water + Pseudouridine 5-phosphate in the cytosol. yUMP synthetase (EC 4.2.1.70), encoded by (HMPREF0675_RS09045 and HMPREF0675_RS07500) or unknown genes and HMPREF0675_RS06980 and unknown gene and HMPREF0675_RS04050). MetaNetX MNXR70083.

Genes: 553199.9.1041_5.peg, 553199.9.1043_4.peg, 553199.9.1044_1.peg, 553199.9.1423_19.peg, 553199.9.1042_6.peg, 553199.9.1047_14.peg, 553199.9.1048_13.peg, WP_002515978.1, HMPREF0675_RS09045, HMPREF0675_RS07500, HMPREF0675_RS06980, HMPREF0675_RS04050

Subsystem: Pyrimidine synthesis